quinate degradation II in an organism or community that the file does not name
Subsystem of gapseq_com (YunliEricHsieh/IMIC), a genome-scale metabolic model of an organism or community that the file does not name. It holds 3 reactions and 4 genes.
The model file names no subsystems; reactions are grouped by the subsystem or pathway that their identifiers have in BiGG, VMH, KEGG or MetaCyc, so a group may be only a fragment of its pathway.

reaction | equation | compartment | EC | gene rule | PMID
3-Dehydroquinate hydro-lyase | 5-Dehydroquinate-c0 → 3-Dehydroshikimate-c0 + H2O-c0 | c 8 | - | HLX50_20585 | -
Shikimate:NADP+ 3-oxidoreductase | H+-c0 + 3-Dehydroshikimate-c0 + NADPH-c0 → NADP-c0 + Shikimate-c0 | c 8 | - | HLX50_20660 | -
Shikimate:NADP+ 3-oxidoreductase | NADP-c0 + Shikimate-c0 → H+-c0 + 3-Dehydroshikimate-c0 + NADPH-c0 | c 8 | - | HLX50_09540 or HLX50_09810 | -